# Biosynthesis of nucleotide sugars - Pseudobutyrivibrio xylanivorans
KEGG pathway pxv01250
Organism: Pseudobutyrivibrio xylanivorans (Prokaryotes > Bacteria > Clostridia > Pseudobutyrivibrio)
Projected from a reference pathway through KEGG orthologs, so not all of it need apply to this organism.
Class: Pathway map

[UDP-MurNAc biosynthesis, Fru-6P => UDP-MurNAc (module M00995, complete in this genome)]
1. D-Fructose 6-phosphate => D-Glucosamine 6-phosphate. L-Glutamine + D-Fructose 6-phosphate <=> L-Glutamate + D-Glucosamine 6-phosphate (R00768, EC 2.6.1.16). Catalysed by glutamine---fructose-6-phosphate transaminase (isomerizing): glmS (FXF36_14810).
2. D-Glucosamine 6-phosphate => alpha-D-Glucosamine 1-phosphate. alpha-D-Glucosamine 1-phosphate <=> D-Glucosamine 6-phosphate (R02060, EC 5.4.2.10). Catalysed by phosphoglucosamine mutase: FXF36_03470.
3. alpha-D-Glucosamine 1-phosphate => N-Acetyl-alpha-D-glucosamine 1-phosphate. Acetyl-CoA + alpha-D-Glucosamine 1-phosphate <=> CoA + N-Acetyl-alpha-D-glucosamine 1-phosphate (R05332, EC 2.3.1.157). Catalysed by bifunctional UDP-N-acetylglucosamine pyrophosphorylase / glucosamine-1-phosphate N-acetyltransferase: FXF36_13185.
4. N-Acetyl-alpha-D-glucosamine 1-phosphate => UDP-N-acetyl-alpha-D-glucosamine. UTP + N-Acetyl-alpha-D-glucosamine 1-phosphate <=> Diphosphate + UDP-N-acetyl-alpha-D-glucosamine (R00416, EC 2.7.7.23). Catalysed by UDP-N-acetylglucosamine/UDP-N-acetylgalactosamine diphosphorylase: FXF36_02990; bifunctional UDP-N-acetylglucosamine pyrophosphorylase / glucosamine-1-phosphate N-acetyltransferase: FXF36_13185.
5. UDP-N-acetyl-alpha-D-glucosamine => UDP-N-acetyl-3-(1-carboxyvinyl)-D-glucosamine. Phosphoenolpyruvate + UDP-N-acetyl-alpha-D-glucosamine <=> UDP-N-acetyl-3-(1-carboxyvinyl)-D-glucosamine + Orthophosphate (R00660, EC 2.5.1.7). Catalysed by UDP-N-acetylglucosamine 1-carboxyvinyltransferase: FXF36_09185.
6. UDP-N-acetyl-3-(1-carboxyvinyl)-D-glucosamine => UDP-N-acetylmuramate. UDP-N-acetylmuramate + NAD+ <=> UDP-N-acetyl-3-(1-carboxyvinyl)-D-glucosamine + NADH + H+ (R03191, EC 1.3.1.98). Catalysed by UDP-N-acetylmuramate dehydrogenase: murB (FXF36_07650). Alternatively: UDP-N-acetylmuramate + NADP+ <=> UDP-N-acetyl-3-(1-carboxyvinyl)-D-glucosamine + NADPH + H+ (R03192, EC 1.3.1.98). Catalysed by UDP-N-acetylmuramate dehydrogenase: murB.

[dTDP-L-Rha biosynthesis, Glc-1P => dTDP-L-Rha (module M00793, complete in this genome)]
1. D-Glucose 1-phosphate => dTDP-glucose. dTTP + D-Glucose 1-phosphate <=> Diphosphate + dTDP-glucose (R02328, EC 2.7.7.24). Catalysed by glucose-1-phosphate thymidylyltransferase: rfbA (FXF36_03450).
2. dTDP-glucose => dTDP-4-oxo-6-deoxy-D-glucose. dTDP-glucose <=> dTDP-4-oxo-6-deoxy-D-glucose + H2O (R06513, EC 4.2.1.46). Catalysed by dTDP-glucose 4,6-dehydratase: rfbB (FXF36_03065).
3. dTDP-4-oxo-6-deoxy-D-glucose <=> dTDP-4-dehydro-beta-L-rhamnose (R06514, EC 5.1.3.13). Catalysed by dTDP-4-dehydrorhamnose 3,5-epimerase: rfbC (FXF36_03445).
4. dTDP-4-dehydro-beta-L-rhamnose => dTDP-L-rhamnose. dTDP-L-rhamnose + NADP+ <=> dTDP-4-dehydro-beta-L-rhamnose + NADPH + H+ (R02777, EC 1.1.1.133). Catalysed by dTDP-4-dehydrorhamnose reductase: rfbD (FXF36_03455).

[UDP-L-FucNAc biosynthesis, UDP-GlcNAc => UDP-L-FucNAc (module M00923, complete in this genome)]
1. UDP-N-acetyl-alpha-D-glucosamine => UDP-2-acetamido-2,6-dideoxy-beta-L-arabino-hexos-4-ulose. UDP-N-acetyl-alpha-D-glucosamine <=> UDP-2-acetamido-2,6-dideoxy-beta-L-arabino-hexos-4-ulose + H2O (R09697, EC 4.2.1.115). Catalysed by UDP-N-acetylglucosamine 4,6-dehydratase: FXF36_15570.
2. UDP-2-acetamido-2,6-dideoxy-beta-L-arabino-hexos-4-ulose <=> UDP-2-acetamido-2,6-dideoxy-beta-L-lyxo-4-hexulose (R12553, EC 1.1.1.367). Catalysed by UDP-2-acetamido-2,6-beta-L-arabino-hexul-4-ose reductase: FXF36_15580.
3. UDP-2-acetamido-2,6-dideoxy-beta-L-lyxo-4-hexulose => UDP-2-acetamido-2,6-dideoxy-beta-L-talose. UDP-2-acetamido-2,6-dideoxy-beta-L-lyxo-4-hexulose + NADPH + H+ <=> UDP-2-acetamido-2,6-dideoxy-beta-L-talose + NADP+ (R12552, EC 1.1.1.367). Catalysed by UDP-2-acetamido-2,6-beta-L-arabino-hexul-4-ose reductase: FXF36_15580.
4. UDP-2-acetamido-2,6-dideoxy-beta-L-talose <=> UDP-N-acetyl-beta-L-fucosamine (R10676, EC 5.1.3.28). Catalysed by UDP-N-acetyl-L-fucosamine synthase: FXF36_15575.

[UDP-Gal biosynthesis, Gal => UDP-Gal (module M00554, complete in this genome)]
1. alpha-D-Galactose => alpha-D-Galactose 1-phosphate. ATP + alpha-D-Galactose <=> ADP + alpha-D-Galactose 1-phosphate (R01092, EC 2.7.1.6). Catalysed by galactokinase: FXF36_04115.
2. alpha-D-Galactose 1-phosphate => UDP-alpha-D-galactose. UDP-glucose + alpha-D-Galactose 1-phosphate <=> D-Glucose 1-phosphate + UDP-alpha-D-galactose (R00955, EC 2.7.7.12). Catalysed by UDPglucose--hexose-1-phosphate uridylyltransferase: galT (FXF36_11580).

[UDP-Galf biosynthesis, UDP-Glc => UDP-Galf (module M01004, complete in this genome)]
1. UDP-glucose <=> UDP-alpha-D-galactose (R00291, EC 5.1.3.2). Catalysed by UDP-glucose 4-epimerase: galE (FXF36_11925), FXF36_15235.
2. UDP-alpha-D-galactose <=> UDP-alpha-D-galactofuranose (R00505, EC 5.4.99.9). Catalysed by UDP-galactopyranose mutase: glf (FXF36_02155).

[CDP-Abe biosynthesis, Glc-1P => CDP-Abe (module M01030, partly present)]
1. D-Glucose 1-phosphate => CDP-glucose. CTP + D-Glucose 1-phosphate <=> Diphosphate + CDP-glucose (R00956, EC 2.7.7.33). Catalysed by glucose-1-phosphate cytidylyltransferase: rfbF (FXF36_03215).
2. CDP-glucose => CDP-4-dehydro-6-deoxy-D-glucose. CDP-glucose <=> CDP-4-dehydro-6-deoxy-D-glucose + H2O (R02426, EC 4.2.1.45). Catalysed by CDP-glucose 4,6-dehydratase: rfbG (FXF36_15220).
3. CDP-4-dehydro-6-deoxy-D-glucose => CDP-4-dehydro-3,6-dideoxy-D-glucose. CDP-4-dehydro-3,6-dideoxy-D-glucose + NAD+ + H2O <=> CDP-4-dehydro-6-deoxy-D-glucose + NADH + H+ (R03391, EC 1.17.1.1). Catalysed by CDP-4-dehydro-6-deoxyglucose reductase, E1: rfbH (FXF36_03205). Alternatively: CDP-4-dehydro-3,6-dideoxy-D-glucose + NADP+ + H2O <=> CDP-4-dehydro-6-deoxy-D-glucose + NADPH + H+ (R03392, EC 1.17.1.1). Catalysed by CDP-4-dehydro-6-deoxyglucose reductase, E1: rfbH.
4. CDP-4-dehydro-3,6-dideoxy-D-glucose => CDP-abequose. Reaction R08711. No gene is listed for this step.

[UDP-Glc biosynthesis, Glc => UDP-Glc (module M00549, partly present)]
1. alpha-D-Glucose => alpha-D-Glucose 6-phosphate. ATP + alpha-D-Glucose <=> ADP + alpha-D-Glucose 6-phosphate (R01786, EC 2.7.1.2). Catalysed by glucokinase: FXF36_09375.
2. alpha-D-Glucose 6-phosphate => D-Glucose 1-phosphate. D-Glucose 1-phosphate <=> alpha-D-Glucose 6-phosphate (R00959, EC 5.4.2.2). Catalysed by phosphoglucomutase: FXF36_08475, FXF36_09940.
3. D-Glucose 1-phosphate => UDP-glucose. Reaction R00289. No gene is listed for this step.

[Further reactions]
  N-Acetyl-alpha-D-galactosamine 1-phosphate => UDP-N-acetyl-D-galactosamine. UTP + N-Acetyl-alpha-D-galactosamine 1-phosphate <=> Diphosphate + UDP-N-acetyl-D-galactosamine (R10183, EC 2.7.7.83). Catalysed by UDP-N-acetylglucosamine/UDP-N-acetylgalactosamine diphosphorylase: FXF36_02990.
  3-Deoxy-D-manno-octulosonate 8-phosphate => 3-Deoxy-D-manno-octulosonate. 3-Deoxy-D-manno-octulosonate 8-phosphate + H2O <=> 3-Deoxy-D-manno-octulosonate + Orthophosphate (R03350, EC 3.1.3.45). Catalysed by 3-deoxy-D-manno-octulosonate 8-phosphate phosphatase (KDO 8-P phosphatase): FXF36_07945.
  UDP-glucose => UDP-glucuronate. UDP-glucose + H2O + 2 NAD+ <=> UDP-glucuronate + 2 NADH + 2 H+ (R00286, EC 1.1.1.22). Catalysed by UDPglucose 6-dehydrogenase: FXF36_15055.
  N,N'-Diacetyllegionaminate => CMP-N,N'-diacetyllegionaminate. CTP + N,N'-Diacetyllegionaminate <=> CMP-N,N'-diacetyllegionaminate + Diphosphate (R10182, EC 2.7.7.82). Catalysed by CMP-N,N'-diacetyllegionaminic acid synthase: FXF36_03370.
  UDP-N-acetyl-alpha-D-glucosamine <=> UDP-N-acetyl-D-mannosamine (R00420, EC 5.1.3.14). Catalysed by UDP-N-acetylglucosamine 2-epimerase (non-hydrolysing): FXF36_09070.
  D-Glucose 1-phosphate => ADP-glucose. ATP + D-Glucose 1-phosphate <=> Diphosphate + ADP-glucose (R00948, EC 2.7.7.27). Catalysed by glucose-1-phosphate adenylyltransferase: glgD (FXF36_05650), FXF36_05655, glgD (FXF36_09270), FXF36_09275.
  alpha-D-Glucose 6-phosphate <=> D-Fructose 6-phosphate (R13199, EC 5.3.1.9). Catalysed by glucose-6-phosphate isomerase: FXF36_08965.
  UDP-L-arabinose <=> UDP-L-arabinofuranose (R09009, EC 5.4.99.9). Catalysed by UDP-galactopyranose mutase: glf.
  D-Fructose => D-Fructose 6-phosphate. ATP + D-Fructose <=> ADP + D-Fructose 6-phosphate (R00760, EC 2.7.1.4). Catalysed by fructokinase: FXF36_13795.

[Modules complete in this genome]
  UDP-Gal biosynthesis, Gal => UDP-Gal (M00554)
  dTDP-L-Rha biosynthesis, Glc-1P => dTDP-L-Rha (M00793)
  UDP-L-FucNAc biosynthesis, UDP-GlcNAc => UDP-L-FucNAc (M00923)
  UDP-GlcNAc biosynthesis, prokaryotes, Fru-6P => UDP-GlcNAc (M00909)
  UDP-MurNAc biosynthesis, Fru-6P => UDP-MurNAc (M00995)
  UDP-Galf biosynthesis, UDP-Glc => UDP-Galf (M01004)
